One subsystem of AGORA2 Proteus mirabilis HI4320, a genome-scale metabolic model of Proteus mirabilis HI4320, version 2.01: 4 reactions and 6 genes.
Reactions are grouped by the subsystem they have in other AGORA2 strains.

1. 4 hydroxybenzoate carboxy lyase phenol forming
   4-hydroxybenzoate + H+ <=> CO2 + Phenol  (cytoplasm)
   Genes: asd or asd
   MetaNetX MNXR7063

2. Aryl dialkyl phosphate hydrolase
   Aryl dialkyl phosphate + H2O <=> Dialkyl phosphate + H+ + Phenol  (cytoplasm)
   Genes: phnX or phnX

3. 4-Nitrophenyl phosphate phosphohydrolase, EC 3.1.3.1, 3.1.3.2, 3.1.3.41
   4-nitrophenyl phosphate(2-) + H2O => H+ + phosphate + 4-Hydroxynitrobenzene, p-Nitrophenol  (cytoplasm)
   Genes: phoA or PMI_RS05140 or phoA or PMI_RS00020
   MetaNetX MNXR6332

4. ATP:anthranilate N-adenylyltransferase
   anthranilate + ATP <=> N-Adenylylanthranilate + Diphosphate  (cytoplasm)
   Genes: glnD

Subsystem: Aminobenzoate degradation